AGORA2 Vibrio parahaemolyticus AN 5034: Aminobenzoate degradation
Organism: Vibrio parahaemolyticus AN 5034
4 reactions and 12 genes.

1. 4 hydroxybenzoate carboxy lyase phenol forming
   4-hydroxybenzoate + H+ <-> CO2 + Phenol  (cytosol)
   Genes: VIPARAN5034_RS02290
   MetaNetX MNXR7063

2. Aryl dialkyl phosphate hydrolase
   Aryl dialkyl phosphate + H2O <-> Dialkyl phosphate + H+ + Phenol  (cytosol)
   Genes: VIPARAN5034_RS22630 or WP_005464042.1

3. 4-Nitrophenyl phosphate phosphohydrolase, EC 3.1.3.1, 3.1.3.2, 3.1.3.41
   4-nitrophenyl phosphate(2-) + H2O -> H+ + phosphate + 4-Hydroxynitrobenzene, p-Nitrophenol  (cytosol)
   Genes: VIPARAN5034_RS20915 or VIPARAN5034_RS05975 or WP_005462598.1 or WP_005482618.1 or VIPARAN5034_RS18265 or WP_005479531.1 or WP_005463736.1 or VIPARAN5034_RS13450
   MetaNetX MNXR6332

4. ATP:anthranilate N-adenylyltransferase
   anthranilate + ATP <-> N-Adenylylanthranilate + Diphosphate  (cytosol)
   Genes: VIPARAN5034_RS03150

Genes: VIPARAN5034_RS02290, VIPARAN5034_RS20915, VIPARAN5034_RS05975, WP_005462598.1, WP_005482618.1, VIPARAN5034_RS18265, WP_005479531.1, WP_005463736.1, VIPARAN5034_RS13450, VIPARAN5034_RS03150, VIPARAN5034_RS22630, WP_005464042.1